AGORA2 Escherichia coli DEC9C: Aminosugar metabolism
Organism: Escherichia coli DEC9C
16 reactions and 29 genes.

reaction | equation | compartment | EC | gene rule | PMID
ACNML: N-Acetylneuraminate lyase | N-acetylneuraminate => N-acetyl-D-mannosamine + Pyruvate | cytosol | 4.1.3.3 | (WP_000224714.1 or BD56_RS06020) or (WP_000224714.1 or BD56_RS06020) | -
AMANK: N-Acetyl-D-Mannosamine Kinase | N-acetyl-D-mannosamine + ATP => N-acetyl-D-mannosamine 6-phosphate(2-) + ADP + H+ | cytosol | 2.7.1.60 | WP_000209021.1 or BD56_RS06035 | -
AMANAPEr: N-acetylmannosamine 6-phosphate epimerase | N-acetyl-D-mannosamine 6-phosphate(2-) <=> N-acetyl-D-glucosamine 6-phosphate(2-) | cytosol | 5.1.3.9 | WP_001429756.1 or BD56_RS06030 | -
ACGAMPM: Phosphoacetylglucosamine Mutase | N-acetyl-D-glucosamine 6-phosphate(2-) <=> N-Acetyl-D-glucosamine 1-phosphate | cytosol | 5.4.2.3 | WP_000816474.1 or BD56_RS00530 or WP_000090580.1 | -
UAGDP: UDP-N-Acetylglucosamine Diphosphorylase | N-Acetyl-D-glucosamine 1-phosphate + H+ + UTP => Diphosphate + UDP-N-acetyl-alpha-D-glucosamine(2-) | cytosol | 2.7.7.23 | 868177.3.4337_5_4.peg | -
UAG2E: UDP-N-acetylglucosamine 2-epimerase | UDP-N-acetyl-alpha-D-glucosamine(2-) <=> UDP-N-acetyl-D-mannosamine | cytosol | 5.1.3.14 | BD56_RS12920 or BD56_RS02855 | -
UACMAMO: UDP-N-acetyl-D-mannosamine oxidoreductase | H2O + 2 NAD+ + UDP-N-acetyl-D-mannosamine => 3 H+ + 2 NADH + UDP-N-acetyl-D-mannosaminouronate | cytosol | 1.1.1.336 | BD56_RS02850 or WP_000006625.1 | -
UAG2EMA: UDP-N-acetyl-D-glucosamine 2-epimerase (Hydrolysis) | H2O + UDP-N-acetyl-alpha-D-glucosamine(2-) <=> N-acetyl-D-mannosamine + H+ + UDP | cytosol | 3.2.1.183, 5.1.3.14, 5.1.3.7 | BD56_RS02855 or BD56_RS12920 | -
UAG4E: UDP-N-Acetylglucosamine 4-Epimerase | UDP-N-acetyl-alpha-D-glucosamine(2-) <=> UDP-N-acetyl-D-galactosamine(2-) | cytosol | 5.1.3.7 | BD56_RS19960 or (BD56_RS19960 or WP_001265438.1) | -
UAGAAT: UDP-N-acetylglucosamine acyltransferase | (R)-3-Hydroxytetradecanoyl-[acyl-carrier protein] + UDP-N-acetyl-alpha-D-glucosamine(2-) <=> acyl carrier protein + UDP-3-O-(3-hydroxytetradecanoyl)-N-acetylglucosamine | cytosol | 2.3.1.129 | BD56_RS22940 or WP_000565966.1 | -
UAGCVT_r: UDP-N-acetylglucosamine 1-carboxyvinyltransferase (EC 2.5.1.7) | Phosphoenolpyruvate + UDP-N-acetyl-alpha-D-glucosamine(2-) <=> phosphate + UDP-N-acetyl-3-O-(1-carboxyvinyl)-D-glucosamine | cytosol | 2.5.1.7 | WP_000357259.1 or BD56_RS06165 | -
AGDC: N-Acetylglucosamine-6-Phosphate Deacetylase | N-acetyl-D-glucosamine 6-phosphate(2-) + H2O => Acetate + D-Glucosamine 6-phosphate | cytosol | 3.5.1.25 | WP_000271153.1 or WP_001324786.1 or BD56_RS20340 | -
G6PDA: Glucosamine-6-Phosphate Deaminase | D-Glucosamine 6-phosphate + H2O => D-Fructose 6-phosphate + Ammonium | cytosol | 3.5.99.6 | WP_000766899.1 or WP_001237072.1 or BD56_RS20335 | -
GF6PTA: Glutamine-Fructose-6-Phosphate Transaminase | D-Fructose 6-phosphate + L-glutamine => D-Glucosamine 6-phosphate + L-glutamate | cytosol | 2.6.1.16 | 868177.3.4338.peg | -
G4E: UDPglucosamine 4-epimerase | UDP-glucosamine <=> UDP-galactosamine | cytosol | - | BD56_RS19960 or WP_001265438.1 | -
HEX10: Hexokinase (D-Glucosamine:ATP) | ATP + D-Glucosamine => ADP + D-Glucosamine 6-phosphate + H+ | cytosol | 2.7.1.1, 2.7.1.8 | WP_001208141.1 or BD56_RS12295 | -